One subsystem of 2024_论文复原_纠正版 (nk17111025-hub/ATCC23270-GEM), a genome-scale metabolic model of an organism or community that the file does not name: 9 reactions and 10 genes.
The model file names no subsystems; reactions are grouped by the subsystem or pathway that their identifiers have in BiGG, VMH, KEGG or MetaCyc, so a group may be only a fragment of its pathway.

- Pyrophosphate + Phosphoribosyl-ATP <-> ATP + PRPP in the cytosol. ATP phosphoribosyltransferase (EC 2.4.2.17), encoded by AFE_1888 and AFE_3040.
- H2O + Phosphoribosyl-ATP -> h + Pyrophosphate + Phosphoribosyl-AMP in the cytosol. phosphoribosyl-ATP pyrophosphatase (EC 3.6.1.31), encoded by AFE_3047.
- H2O + Phosphoribosyl-AMP -> Phosphoribosyl-formimino-AICAR-phosphate in the cytosol. phosphoribosyl-AMP cyclohydrolase (EC 3.5.4.19), encoded by AFE_3047.
- Phosphoribosyl-formimino-AICAR-phosphate -> Phosphoribulosyl-formimino-AICAR-phosphate in the cytosol. 1-(5-phosphoribosyl)-5-[(5-phosphoribosylamino)methylideneamino)imidazole-4-carboxamide isomerase (EC 5.3.1.16), encoded by AFE_3045.
- L-Glutamine + Phosphoribulosyl-formimino-AICAR-phosphate -> h + L-Glutamate + D-erythro-1-imidazol-4-ylglycerol_3-phosphate + AICAR in the cytosol. Imidazole-glycerol-3-phosphate synthase (EC 2.4.2.-, 4.1.3.-, 4.3.2.), encoded by AFE_3046 and AFE_3044.
- D-erythro-1-imidazol-4-ylglycerol_3-phosphate -> H2O + 3-Imidazol-4-yl-2-oxopropyl_phosphate in the cytosol. imidazoleglycerol-phosphate dehydratase (EC 4.2.1.19), encoded by AFE_3043.
- L-Glutamate + 3-Imidazol-4-yl-2-oxopropyl_phosphate <-> 2-Oxoglutarate + L-Histidinol_phosphate in the cytosol. histidinol-phosphate transaminase (EC 2.6.1.9), encoded by AFE_3042 and AFE_0898.
- H2O + L-Histidinol_phosphate -> Orthophosphate + L-Histidinol in the cytosol. Histidinol-phosphatase (EC 3.1.3.15), encoded by AFE_3043.
- ATP + D-Ribose_5-phosphate -> h + AMP + PRPP in the cytosol. phosphoribosylpyrophosphate synthetase (EC 2.7.6.1), encoded by AFE_2766.

Genes: AFE_1888, AFE_3040, AFE_3043, AFE_3042, AFE_0898, AFE_3046, AFE_3044, AFE_3047, AFE_3045, AFE_2766

Subsystem: Histidine metabolism